Path2Models BMID000000141870: Polyketide sugar unit biosynthesis
Organism: Bacillus cellulosilyticus (strain ATCC 21833 / DSM 2522 / FERM P-1141 / JCM 9156 / N-4)
4 reactions and 9 genes.
The model assigns no subsystems; reactions are grouped by the KEGG pathway of their KEGG reaction, so a group may be only a fragment of its pathway. Arrows are two-way because the pipeline did not curate directions.

reaction | equation | compartment | EC | gene rule | PMID
dTDP-6-deoxy-L-talose:NADP+ 4-oxidoreductase | H(+) + dTDP-4-dehydro-6-deoxy-L-mannose(2-) + NADPH ⇌ NADP(+) + dTDP-6-deoxy-beta-L-mannose | intracellular | 1.1.1.133, 1.1.1.134 | Bcell_3688 or MetaCyc_GHTT_3798_MONOMER | -
dTDP-4-dehydro-6-deoxy-D-glucose 3,5-epimerase | dTDP-4-dehydro-6-deoxy-L-mannose(2-) ⇌ dTDP-4-dehydro-6-deoxy-alpha-D-glucose | intracellular | 5.1.3.13 | Bcell_3689 or MetaCyc_GHTT_3799_MONOMER | -
dTDPglucose 4,6-hydro-lyase | H2O + dTDP-4-dehydro-6-deoxy-alpha-D-glucose ⇌ dTDP-alpha-D-glucose | intracellular | 4.2.1.46 | Bcell_3687 or MetaCyc_GHTT_3797_MONOMER or MetaCyc_GHTT_2972_MONOMER | -
dTTP:alpha-D-glucose-1-phosphate thymidylyltransferase | H(+) + diphosphate(3-) + dTDP-alpha-D-glucose ⇌ H(+) + dTTP(3-) + alpha-D-glucose 1-phosphate(2-) | intracellular | 2.7.7.24, 2.7.7.33 | Bcell_3642 or MetaCyc_GHTT_3752_MONOMER | -

Genes: Bcell_3688, MetaCyc_GHTT_3798_MONOMER, Bcell_3689, MetaCyc_GHTT_3799_MONOMER, Bcell_3687, MetaCyc_GHTT_3797_MONOMER, MetaCyc_GHTT_2972_MONOMER, Bcell_3642, MetaCyc_GHTT_3752_MONOMER